Generated by homology with MetaCyc database (JunGeng/Microbiota-D3): chorismate biosynthesis from 3-dehydroquinate
Organism: Edwardsiella tarda
5 reactions and 5 genes.

- 3-dehydroquinate <-> 3-dehydroshikimate + H2O in the system. 3-dehydroquinate dehydratase (EC 4.2.1.10), encoded by aroQ [WP_005296171.1]. Rhea 21099; KEGG R03084.
- 3-dehydroshikimate + NADPH + H+ -> NADP+ + shikimate in the system. shikimate 5-dehydrogenase;shikimate dehydrogenase (EC 1.1.1.25), encoded by WP_005290324.1. Rhea 17739; KEGG R02413.
- ATP + shikimate <-> ADP + H+ + shikimate 3-phosphate in the system. shikimate kinase (EC 2.7.1.71), encoded by aroK [WP_005290467.1]. Rhea 13124; KEGG R02412.
- phosphoenolpyruvate + shikimate 3-phosphate <-> 5-enolpyruvoyl-shikimate 3-phosphate + phosphate in the system. 5-enolpyruvoylshikimate-3-phosphate synthase;3-phosphoshikimate 1-carboxyvinyltransferase (EC 2.5.1.19), encoded by aroA [WP_005287526.1]. Rhea 21259; KEGG R03460.
- 5-enolpyruvoyl-shikimate 3-phosphate -> chorismate + phosphate in the system. chorismate synthase (EC 4.2.3.5), encoded by aroC [WP_005288389.1]. Rhea 21021; KEGG R01714.

Genes: aroC, aroQ, aroA, aroK, WP_005290324.1